AGORA2 Escherichia coli KTE49: Plant polysaccharide degradation
Organism: Escherichia coli KTE49
7 reactions and 9 genes.

reaction | equation | compartment | EC | gene rule | PMID
ABGAFT: UDP-apiose:apigenin 7-O-beta-D-glucoside 2-O-beta-D-apiofuranosyltransferase | Apigenin 7-O-beta-D-glucoside + UDP-apiose <=> Apigenin 7-O-[beta-D-apiosyl-(1->2)-beta-D-glucoside] + H+ + UDP | cytosol | - | A1S7_RS19215 | -
ARABPT: ATP:L-arabinose 1-phosphotransferase | L-arabinose + ATP <=> ADP + beta-L-Arabinose 1-phosphate | cytosol | - | WP_000144100.1 or A1S7_RS00745 | -
STYSGH: a-galactosidase (stachyose) | H2O + Stachyose <=> D-Galactose + Raffinose | cytosol | 3.2.1.22 | A1S7_RS23955 or A1S7_RS22805 or WP_000253905.1 | -
RAFGH: Raffinose galactohydrolase | H2O + Raffinose => D-Galactose + Sucrose | cytosol | 3.2.1.22 | WP_000253905.1 or A1S7_RS22805 or A1S7_RS23955 | -
SUCR: sucrose hydrolyzing enzyme | H2O + Sucrose => D-Fructose + D-glucose | cytosol | 3.2.1.26 | WP_000648957.1 or A1S7_RS17725 | -
RAFH: raffinose hydrolyzing enzyme | H2O + Raffinose => D-Fructose + Melibiose | cytosol | 3.2.1.26 | A1S7_RS23965 | -
GALS3: a-galactosidase (melibiose) | H2O + Melibiose => D-Galactose + D-glucose | cytosol | 3.2.1.22 | WP_000253905.1 or A1S7_RS23955 or A1S7_RS22805 | -